28137.14 (emmamglass/PATHGENN): Citrate cycle (TCA cycle)
Organism: Prevotella veroralis
5 reactions and 11 genes.
The model file names no subsystems; reactions are grouped by the subsystem or pathway that their identifiers have in BiGG, VMH, KEGG or MetaCyc, so a group may be only a fragment of its pathway.
The model names genes by KEGG entries, such as pdn:HMPREF9137_0599. These are probably homologs, not this organism's own genes.

- Succinate + Q <=> Fumarate + QH2 in the cytosol. Complex_II (EC 1.3.5.1), encoded by pdn:HMPREF9137_0599 or pje:CRM71_00060 or caba:SBC2_75270 or lpd:AYR62_15515 or pje:CRM71_00055 or tped:TPE_2237.
- L-Malate <=> H2O + Fumarate in the cytosol. Fumarate Hydratase (EC 4.2.1.2), encoded by pdn:HMPREF9137_2215.
- H2CO3 + ATP + Pyruvate => Oxaloacetate + ADP + Phosphate + H+ in the cytosol. Pyruvic Carboxylase (EC 6.4.1.1), encoded by pje:CRM71_11340.
- NAD + L-Malate <=> NADH + Oxaloacetate + H+ in the cytosol. Malate Dehydrogenase (Nad) (EC 1.1.1.299, 1.1.1.37), encoded by pdn:HMPREF9137_0880.
- ATP + CoA + Succinate <=> ADP + Phosphate + Succinyl-CoA in the cytosol. Succinate Thiokinase (EC 6.2.1.5), encoded by pfus:ADJ77_03240 or pmz:HMPREF0659_A5760.

Genes: pdn:HMPREF9137_0599, pje:CRM71_00060, caba:SBC2_75270, lpd:AYR62_15515, pje:CRM71_00055, tped:TPE_2237, pje:CRM71_11340, pfus:ADJ77_03240, pmz:HMPREF0659_A5760, pdn:HMPREF9137_2215, pdn:HMPREF9137_0880